One subsystem of 74426.0 (lanl/friendlyNets), a genome-scale metabolic model of Collinsella aerofaciens: 11 reactions and 8 genes.
The model file names no subsystems; reactions are grouped by the subsystem or pathway that their identifiers have in BiGG, VMH, KEGG or MetaCyc, so a group may be only a fragment of its pathway.

- Nicotinamide ribonucleotide + ATP => NAD + PPi in the cytosol. ATP:nicotinamide-nucleotide adenylyltransferase (EC 2.7.7.1, 2.7.7.18), encoded by WP_022094753.1.
- ATP + NAD => NADP + ADP + H+ in the cytosol. ATP:NAD+ 2'-phosphotransferase (EC 2.7.1.23), encoded by WP_035138200.1.
- O2 + L-Aspartate => H2O2 + H+ + Iminoaspartate in the cytosol. L-aspartate:oxygen oxidoreductase (EC 1.4.3.16), encoded by WP_254668675.1.
- Glycerone-phosphate + Iminoaspartate => Quinolinate + 2 H2O + Phosphate in the cytosol. glycerone phosphate:iminosuccinate alkyltransferase (cyclizing) (EC 2.5.1.72), encoded by WP_217495589.1.
- H+ + PRPP + Quinolinate => CO2 + PPi + Nicotinate ribonucleotide in the cytosol. Nicotinate-nucleotide:pyrophosphate phosphoribosyltransferase (carboxylating) (EC 2.4.2.19), encoded by WP_138113797.1.
- Nicotinate ribonucleotide + H2O => Nicotinate D-ribonucleoside + Phosphate in the cytosol. Nicotinate D-ribonucleotide phosphohydrolase (EC 3.1.3.5), encoded by WP_138113395.1.
- ATP + Nicotinate ribonucleotide <=> Deamido-NAD + PPi in the cytosol. ATP:nicotinamide-nucleotide adenylyltransferase (EC 2.7.7.1, 2.7.7.18), encoded by WP_022094753.1.
- ATP + NH3 + Deamido-NAD => NAD + PPi + AMP + 2 H+ in the cytosol. deamido-NAD+:ammonia ligase (AMP-forming) (EC 6.3.1.5, 6.3.5.1), encoded by WP_254668692.1.
- PPi + Nicotinate ribonucleotide <=> PRPP + Niacin in the cytosol. Nicotinate D-ribonucleotide:diphosphate phosphoribosyltransferase (EC 2.4.2.11), encoded by WP_138112815.1.
- Niacin + H2O + ATP + PRPP => ADP + Phosphate + PPi + H+ + Nicotinate ribonucleotide in the cytosol. nicotinic acid mononucleotide pyrophosphorylase (EC 2.4.2.11, 6.3.4.21), encoded by WP_138112815.1.
- H2O + NADP => NAD + Phosphate in the cytosol. NADP+ 2'-phosphohydrolase (EC 3.1.3.-, 3.1.3.2), no gene assigned.

Genes: WP_217495589.1, WP_138113395.1, WP_138113797.1, WP_022094753.1, WP_138112815.1, WP_035138200.1, WP_254668675.1, WP_254668692.1

Subsystem: Nicotinate and nicotinamide metabolism